One subsystem of Escherichia_33 (cgj-tang/MAMBO_MCMC_run), a genome-scale metabolic model of an organism or community that the file does not name: 18 reactions and 6 genes.
The model file names no subsystems; reactions are grouped by the subsystem or pathway that their identifiers have in BiGG, VMH, KEGG or MetaCyc, so a group may be only a fragment of its pathway.

- (S)-3-Hydroxytetradecanoyl-CoA <-> H2O + (2E)-Tetradecenoyl-CoA in the cytosol_0. (S)-3-Hydroxytetradecanoyl-CoA hydro-lyase (EC 4.2.1.17, 4.2.1.74), encoded by (kb|g.3206.peg.1713) or (kb|g.3206.peg.3648).
- Acetyl-CoA + Lauroyl-CoA <-> CoA + 3-Oxotetradecanoyl-CoA in the cytosol_0. Lauroyl-CoA:acetyl-CoA C-acyltransferase (EC 2.3.1.16), encoded by (kb|g.3206.peg.3312) or (kb|g.3206.peg.1075).
- NAD + (S)-3-Hydroxytetradecanoyl-CoA <-> NADH + H+ + 3-Oxotetradecanoyl-CoA in the cytosol_0. (S)-3-Hydroxytetradecanoyl-CoA:NAD+ oxidoreductase (EC 1.1.1.211, 1.1.1.35), encoded by unknown gene and ((kb|g.3206.peg.1713) or (kb|g.3206.peg.3648)).
- NAD + (S)-Hydroxydecanoyl-CoA <-> NADH + H+ + 3-Oxodecanoyl-CoA in the cytosol_0. (S)-Hydroxydecanoyl-CoA:NAD+ oxidoreductase (EC 1.1.1.211, 1.1.1.35), encoded by unknown gene and ((kb|g.3206.peg.1713) or (kb|g.3206.peg.3648)).
- Acetyl-CoA + Octanoyl-CoA <-> CoA + 3-Oxodecanoyl-CoA in the cytosol_0. Octanoyl-CoA:acetyl-CoA C-acyltransferase (EC 2.3.1.16), encoded by (kb|g.3206.peg.3312) or (kb|g.3206.peg.1075).
- (S)-Hydroxydecanoyl-CoA <-> H2O + (2E)-Decenoyl-CoA in the cytosol_0. (S)-Hydroxydecanoyl-CoA hydro-lyase (EC 4.2.1.17, 4.2.1.74), encoded by (kb|g.3206.peg.1713) or (kb|g.3206.peg.3648).
- (S)-3-Hydroxydodecanoyl-CoA <-> H2O + (2E)-Dodecenoyl-CoA in the cytosol_0. (S)-3-Hydroxydodecanoyl-CoA hydro-lyase (EC 4.2.1.17, 4.2.1.74), encoded by (kb|g.3206.peg.1713) or (kb|g.3206.peg.3648).
- Acetyl-CoA + Hexanoyl-CoA <-> CoA + 3-Oxooctanoyl-CoA in the cytosol_0. Hexanoyl-CoA:acetyl-CoA C-acyltransferase (EC 2.3.1.16), encoded by (kb|g.3206.peg.3312) or (kb|g.3206.peg.1075).
- NAD + (S)-Hydroxyoctanoyl-CoA <-> NADH + H+ + 3-Oxooctanoyl-CoA in the cytosol_0. (S)-Hydroxyoctanoyl-CoA:NAD+ oxidoreductase (EC 1.1.1.211, 1.1.1.35), encoded by unknown gene and ((kb|g.3206.peg.1713) or (kb|g.3206.peg.3648)).
- NAD + (S)-3-Hydroxyhexadecanoyl-CoA <-> NADH + H+ + 3-Oxopalmitoyl-CoA in the cytosol_0. (S)-3-Hydroxyhexadecanoyl-CoA:NAD+ oxidoreductase (EC 1.1.1.211, 1.1.1.35), encoded by unknown gene and ((kb|g.3206.peg.1713) or (kb|g.3206.peg.3648)).
- Acetyl-CoA + Myristoyl-CoA <-> CoA + 3-Oxopalmitoyl-CoA in the cytosol_0. myristoyl-CoA:acetylCoA C-myristoyltransferase (EC 2.3.1.155, 2.3.1.16), encoded by (kb|g.3206.peg.3312) or (kb|g.3206.peg.1075).
- NAD + (S)-3-Hydroxydodecanoyl-CoA <-> NADH + H+ + 3-Oxododecanoyl-CoA in the cytosol_0. (S)-3-Hydroxydodecanoyl-CoA:NAD+ oxidoreductase (EC 1.1.1.211, 1.1.1.35), encoded by unknown gene and ((kb|g.3206.peg.1713) or (kb|g.3206.peg.3648)).
- Acetyl-CoA + Decanoyl-CoA <-> CoA + 3-Oxododecanoyl-CoA in the cytosol_0. Decanoyl-CoA:acetyl-CoA C-acyltransferase (EC 2.3.1.16), encoded by (kb|g.3206.peg.3312) or (kb|g.3206.peg.1075).
- (S)-Hydroxyhexanoyl-CoA <-> H2O + (2E)-Hexenoyl-CoA in the cytosol_0. (S)-Hydroxyhexanoyl-CoA hydro-lyase (EC 4.2.1.-, 4.2.1.17, 4.2.1.74), encoded by (kb|g.3206.peg.1713) or (kb|g.3206.peg.3648).
- Acetyl-CoA + Butyryl-CoA <-> CoA + 3-Oxohexanoyl-CoA in the cytosol_0. Acetyl-CoA:acetyl-CoA C-acetyltransferase (EC 2.3.1.16, 2.3.1.9), encoded by ((kb|g.3206.peg.3312) or (kb|g.3206.peg.1075)) or ((kb|g.3206.peg.431) or (kb|g.3206.peg.3312) or (kb|g.3206.peg.1075) or (kb|g.3206.peg.3103)).
- NAD + (S)-Hydroxyhexanoyl-CoA <-> NADH + H+ + 3-Oxohexanoyl-CoA in the cytosol_0. (S)-Hydroxyhexanoyl-CoA:NAD+ oxidoreductase (EC 1.1.1.211, 1.1.1.35), encoded by unknown gene and ((kb|g.3206.peg.1713) or (kb|g.3206.peg.3648)).
- (S)-3-Hydroxyhexadecanoyl-CoA <-> H2O + (2E)-Hexadecenoyl-CoA in the cytosol_0. (S)-3-Hydroxyhexadecanoyl-CoA hydro-lyase (EC 4.2.1.17, 4.2.1.74), encoded by (kb|g.3206.peg.1713) or (kb|g.3206.peg.3648).
- (S)-Hydroxyoctanoyl-CoA <-> H2O + (2E)-Octenoyl-CoA in the cytosol_0. (S)-Hydroxyoctanoyl-CoA hydro-lyase (EC 4.2.1.17, 4.2.1.74), encoded by (kb|g.3206.peg.1713) or (kb|g.3206.peg.3648).

Genes: kb|g.3206.peg.1713, kb|g.3206.peg.3648, kb|g.3206.peg.3312, kb|g.3206.peg.1075, kb|g.3206.peg.431, kb|g.3206.peg.3103

Subsystem: Fatty acid elongation